One subsystem of GCA_029023785.1 (dienerlab/2026_strain_course), a genome-scale metabolic model of an organism or community that the file does not name: 23 reactions and 3 genes.

1. ATP:acetate phosphotransferase, EC 2.7.2.1
   ATP + Acetate <-> ADP + Acetylphosphate  (cytosol)
   Genes: CP118955_1_2131

2. acetyl-CoA:phosphate acetyltransferase, EC 2.3.1.8
   Phosphate + Acetyl-CoA <-> CoA + Acetylphosphate  (cytosol)
   Genes: CP118955_1_584

3. Succinyl-CoA:acetyl-CoA C-acyltransferase, EC 2.3.1.16, 2.3.1.9
   CoA + 3-Oxoadipyl-CoA -> Acetyl-CoA + Succinyl-CoA  (cytosol)
   Genes: CP118955_1_1578

4. Acetyl-CoA:acetyl-CoA C-acetyltransferase, EC 2.3.1.16, 2.3.1.9
   2 Acetyl-CoA <-> CoA + Acetoacetyl-CoA  (cytosol)
   Genes: CP118955_1_1578

5. acetyl-CoA:propanoyl-CoA 2-C-acetyltransferase, EC 2.3.1.16, 2.3.1.9
   Acetyl-CoA + Propionyl-CoA <-> CoA + 2-Methylacetoacetyl-CoA  (cytosol)
   Genes: CP118955_1_1578

6. butanoyl-CoA:acetyl-CoA C-butanoyltransferase, EC 2.3.1.16, 2.3.1.9
   Acetyl-CoA + Butyryl-CoA <-> CoA + 3-Oxohexanoyl-CoA  (cytosol)
   Genes: CP118955_1_1578

7. Octanoyl-CoA:acetyl-CoA C-acyltransferase, EC 2.3.1.16, 2.3.1.9
   Acetyl-CoA + Octanoyl-CoA <-> CoA + 3-Oxodecanoyl-CoA  (cytosol)
   Genes: CP118955_1_1578

8. myristoyl-CoA:acetylCoA C-myristoyltransferase, EC 2.3.1.16, 2.3.1.9
   Acetyl-CoA + Myristoyl-CoA <-> CoA + 3-Oxopalmitoyl-CoA  (cytosol)
   Genes: CP118955_1_1578

9. Decanoyl-CoA:acetyl-CoA C-acyltransferase, EC 2.3.1.16, 2.3.1.9
   Acetyl-CoA + Decanoyl-CoA <-> CoA + 3-Oxododecanoyl-CoA  (cytosol)
   Genes: CP118955_1_1578

10. Hexanoyl-CoA:acetyl-CoA C-acyltransferase, EC 2.3.1.16, 2.3.1.9
   Acetyl-CoA + Hexanoyl-CoA <-> CoA + 3-Oxooctanoyl-CoA  (cytosol)
   Genes: CP118955_1_1578

11. rxn03796, EC 2.3.1.16, 2.3.1.9
   CoA + Benzoyl acetyl-CoA <-> H+ + Acetyl-CoA + Benzoyl-CoA  (cytosol)
   Genes: CP118955_1_1578

12. Acyl-CoA:acetyl-CoA C-acyltransferase, EC 2.3.1.16, 2.3.1.9
   Acetyl-CoA + Acyl-CoA <-> CoA + 3-Oxoacyl-CoA  (cytosol)
   Genes: CP118955_1_1578

13. Lauroyl-CoA:acetyl-CoA C-acyltransferase, EC 2.3.1.16, 2.3.1.9
   Acetyl-CoA + Lauroyl-CoA <-> CoA + 3-Oxotetradecanoyl-CoA  (cytosol)
   Genes: CP118955_1_1578

14. rxn07681, EC 2.3.1.16, 2.3.1.9
   Acetyl-CoA + OPC6-CoA <-> CoA + 3-Oxo-OPC8-CoA  (cytosol)
   Genes: CP118955_1_1578

15. rxn07685, EC 2.3.1.16, 2.3.1.9
   Acetyl-CoA + OPC4-CoA <-> CoA + 3-Oxo-OPC6-CoA  (cytosol)
   Genes: CP118955_1_1578

16. rxn07689, EC 2.3.1.16, 2.3.1.9
   Acetyl-CoA + (+)-7-Isojasmonic acid CoA <-> CoA + 3-Oxo-OPC4-CoA  (cytosol)
   Genes: CP118955_1_1578

17. rxn07727, EC 2.3.1.16, 2.3.1.9
   Acetyl-CoA + (4Z,7Z,10Z,13Z,16Z,19Z)-Docosahexaenoyl-CoA <-> CoA + (6Z,9Z,12Z,15Z,18Z,21Z)-3-Oxotetracosahexa-6,9,12,15,18,21-enoyl-CoA  (cytosol)
   Genes: CP118955_1_1578

18. rxn07743, EC 2.3.1.16, 2.3.1.9
   Acetyl-CoA + (4Z,7Z,10Z,13Z,16Z)-Docosapentaenoyl-CoA <-> CoA + (6Z,9Z,12Z,15Z,18Z)-3-Oxotetracosapenta-6,9,12,15,18-enoyl-CoA  (cytosol)
   Genes: CP118955_1_1578

19. 7-methyl-3-oxo-6-octenoyl-CoA:acetyl-CoA C-acyltransferase, EC 2.3.1.16, 2.3.1.9
   CoA + 7-Methyl-3-oxo-6-octenoyl-CoA <-> Acetyl-CoA + 5-Methylhex-4-enoyl-CoA  (cytosol)
   Genes: CP118955_1_1578

20. 3-methylcrotonyl-CoA:acetyl-CoA C-acyltransferase, EC 2.3.1.16, 2.3.1.9
   CoA + 5-Methyl-3-oxo-4-hexenoyl-CoA <-> H+ + Acetyl-CoA + Dimethylacryloyl-CoA  (cytosol)
   Genes: CP118955_1_1578

21. ATP:propanoate phosphotransferase, EC 2.7.2.15, 2.7.2.1
   ATP + Propionate <-> ADP + Propionyl phosphate  (cytosol)
   Genes: CP118955_1_2131

22. acetyl-CoA C-acyltransferase, putative / 3-ketoacyl-CoA thiolase, putative, EC 2.3.1.16, 2.3.1.9
   CoA + 3alpha,7alpha-Dihydroxy-5beta-24-oxocholestanoyl-CoA -> Propionyl-CoA + Chenodeoxyglycocholoyl-CoA  (cytosol)
   Genes: CP118955_1_1578

23. 3-ketoacyl-CoA thiolase, EC 2.3.1.16, 2.3.1.9
   CoA + 3-Oxostearoyl-CoA -> H+ + Acetyl-CoA + Palmitoyl-CoA  (cytosol)
   Genes: CP118955_1_1578

Subsystem: L-lysine fermentation to acetate and butanoate